Cardiolipin Biosynthesis CL(i-14:0/i-14:0/18:2(9Z,11Z)/i-24:0) (SMP0062309, PW063261)

Organism: Homo sapiens
Category: Disease

Description
Cardiolipin (CL) is an important component of the inner mitochondrial membrane where it constitutes about 20% of the total lipid composition. It is essential for the optimal function of numerous enzymes that are involved in mitochondrial energy metabolism. (Wikipedia) Cardiolipin biosynthesis occurs mainly in the mitochondria, but there also exists an alternative synthesis route for CDP-diacylglycerol that takes place in the endoplasmic reticulum. This second route may supplement this pathway. All membrane-localized enzymes are coloured dark green in the image. First, dihydroxyacetone phosphate (or glycerone phosphate) from glycolysis is used by the cytosolic enzyme glycerol-3-phosphate dehydrogenase [NAD(+)] to synthesize sn-glycerol 3-phosphate. Second, the mitochondrial outer membrane enzyme glycerol-3-phosphate acyltransferase esterifies an acyl-group to the sn-1 position of sn-glycerol 3-phosphate to form 1-acyl-sn-glycerol 3-phosphate (lysophosphatidic acid or LPA). Third, the enzyme 1-acyl-sn-glycerol-3-phosphate acyltransferase converts LPA into phosphatidic acid (PA or 1,2-diacyl-sn-glycerol 3-phosphate) by esterifying an acyl-group to the sn-2 position of the glycerol backbone. PA is then transferred to the inner mitochondrial membrane to continue cardiolipin synthesis. Fourth, magnesium-dependent phosphatidate cytidylyltransferase catalyzes the conversion of PA into CDP-diacylglycerol. Fifth, CDP-diacylglycerol--glycerol-3-phosphate 3-phosphatidyltransferase synthesizes phosphatidylglycerophosphate (PGP). Sixth, phosphatidylglycerophosphatase and protein-tyrosine phosphatase dephosphorylates PGP to form phosphatidylglycerol (PG). Last, cardiolipin synthase catalyzes the synthesis of cardiolipin by transferring a phosphatidyl group from a second CDP-diacylglycerol to PG. It requires a divalent metal cation cofactor. Newly synthesized cardiolipins undergo remodeling, a process carried out by the enzyme tafazzin. A mutated tafazzin gene disrupts this post-synthetic remodeling and causes Barth syndrome (BTHS), an X-linked human disease (PMID: 16973164). BTHS patients seem to lack acyl specificity and consequently, many potential cardiolipin species can exist (PMID: 16226238).

Steps
1. NADH + Dihydroxyacetone phosphate + Hydrogen Ion => NAD + Glycerol 3-phosphate; catalyst: Glycerol-3-phosphate dehydrogenase [NAD(+)], cytoplasmic (GPD1)
2. Isotetradecanoyl-CoA + Glycerol 3-phosphate => Coenzyme A + LPA(i-14:0/0:0); catalyst: Glycerol-3-phosphate acyltransferase 1, mitochondrial (GPAM)
3. LPA(i-14:0/0:0) + Isotetradecanoyl-CoA => Coenzyme A + PA(i-14:0/i-14:0); catalyst: 1-acyl-sn-glycerol-3-phosphate acyltransferase epsilon (AGPAT5)
4. PA(i-14:0/i-14:0) + Cytidine triphosphate => CDP-DG(i-14:0/i-14:0) + Pyrophosphate; catalyst: Phosphatidate cytidylyltransferase 2 (CDS2); EC 2.7.7.41
5. CDP-DG(i-14:0/i-14:0) + Glycerol 3-phosphate => Cytidine monophosphate + PGP(i-14:0/i-14:0); catalyst: CDP-diacylglycerol--glycerol-3-phosphate 3-phosphatidyltransferase, mitochondrial (PGS1); EC 2.7.8.5
6. PGP(i-14:0/i-14:0) + Water => PG(i-14:0/i-14:0) + Phosphate; catalyst: Phosphatidylglycerophosphatase and protein-tyrosine phosphatase 1 (PTPMT1)
7. CDP-DG(18:2(9Z,11Z)/i-24:0) + PG(i-14:0/i-14:0) => Cytidine monophosphate + CL(i-14:0/i-14:0/18:2(9Z,11Z)/i-24:0); catalyst: Cardiolipin synthase (CRLS1)

Linked pathways
Glycolysis via Dihydroxyacetone phosphate

Proteins
Phosphatidate cytidylyltransferase 2 (CDS2, O95674); Cardiolipin synthase (CRLS1, Q9UJA2); CDP-diacylglycerol--glycerol-3-phosphate 3-phosphatidyltransferase, mitochondrial (PGS1, Q32NB8); Glycerol-3-phosphate acyltransferase 1, mitochondrial (GPAM, Q9HCL2); Glycerol-3-phosphate dehydrogenase [NAD(+)], cytoplasmic (GPD1, P21695); Phosphatidylglycerophosphatase and protein-tyrosine phosphatase 1 (PTPMT1, Q8WUK0); 1-acyl-sn-glycerol-3-phosphate acyltransferase epsilon (AGPAT5, Q9NUQ2)

Metabolites
CDP-DG(18:2(9Z,11Z)/i-24:0); CDP-DG(i-14:0/i-14:0); CL(i-14:0/i-14:0/18:2(9Z,11Z)/i-24:0); Coenzyme A; Cytidine monophosphate; Cytidine triphosphate; Dihydroxyacetone phosphate; Glycerol 3-phosphate; Hydrogen Ion; Isotetradecanoyl-CoA; LPA(i-14:0/0:0); NAD; NADH; PA(i-14:0/i-14:0); PG(i-14:0/i-14:0); PGP(i-14:0/i-14:0); Phosphate; Pyrophosphate; Water

References
PMID 16678169, PMID 21173190, PMID 22409430, PMID 18238778, PMID 16460752, PMID 24549054, PMID 7772607, PMID 14702039, PMID 17974005